Path2Models BMID000000142643: Fatty acid elongation
Organism: Nostoc sp. (strain ATCC 29411 / PCC 7524)
1 reaction and 1 gene.
The model assigns no subsystems; reactions are grouped by the KEGG pathway of their KEGG reaction, so a group may be only a fragment of its pathway. Arrows are two-way because the pipeline did not curate directions.

- H2O + palmitoyl-CoA ⇌ H(+) + palmitate + CoA in the intracellular. Palmitoyl-CoA hydrolase (EC 3.1.2.2, 3.1.2.22), encoded by Nos7524_0557.